succinate to cytochrome c oxidase via plastocyanin in Isoalcanivorax pacificus
Subsystem of Alcanivorax-pacificus (paromita98/RECONSTRUCTION-OF-GENOME-SCALE-METABOLIC-MODEL), a genome-scale metabolic model of Isoalcanivorax pacificus. It holds 7 reactions and 7 genes.

1. Ferrocytochrome-c:oxygen oxidoreductase (rxn00058_c0), EC 1.9.3.1
   4 H+ + O2 + 4 Cytochrome c2+ → 2 H2O + 4 Cytochrome c3+  (cytosol)
   Genes: (NZ_CP004387_1_3044292_3045878 or NZ_CP004387_1_3335259_3333538 or NZ_CP004387_1_4096018_4098015 or NZ_CP004387_1_520899_519472) and NZ_CP004387_1_3046533_3047348

2. fumarate reductase (rxn08527_c0), EC 1.3.5.1
   Fumarate + Menaquinol 8 → Succinate + Menaquinone 8  (cytosol)
   Genes: NZ_CP004387_1_1780771_1782543 or NZ_CP004387_1_1782562_1783269

3. fumarate reductase complex (i.e. FRD, involved in anaerobic respiration, repressed in aerobic respiration) (rxn09272_c0), EC 1.3.5.1
   Succinate + Ubiquinone-8 → Fumarate + Ubiquinol-8  (cytosol)
   Genes: NZ_CP004387_1_1780771_1782543 or NZ_CP004387_1_1782562_1783269

4. fumarate reductase (rxn08528_c0), EC 1.3.5.1
   Fumarate + 2-Demethylmenaquinol 8 → Succinate + 2-Demethylmenaquinone 8  (cytosol)
   Genes: NZ_CP004387_1_1780771_1782543 or NZ_CP004387_1_1782562_1783269

5. Succinic dehydrogenase (rxn09417_c0), EC 1.3.5.1
   Succinate + Ubiquinone-6 → Fumarate + Ubiquinol-6  (cytosol)
   Genes: NZ_CP004387_1_1780771_1782543 or NZ_CP004387_1_1782562_1783269

6. succinate dehydrogenase (menaquinol 7:0 proton) (rxn13706_c0), EC 1.3.5.1
   Fumarate [cytosol] + mql7 [extracellular space] ⇌ Succinate [cytosol] + Menaquinone 7 [extracellular space]
   Genes: NZ_CP004387_1_1780771_1782543 or NZ_CP004387_1_1782562_1783269

7. succinate dehydrogenase (methylmenaquinol 7: 0proton) (rxn13707_c0), EC 1.3.5.1
   Fumarate [cytosol] + methymenaquinol 7 [extracellular space] → Succinate [cytosol] + methylmenaquinone 7 [extracellular space]
   Genes: NZ_CP004387_1_1780771_1782543 or NZ_CP004387_1_1782562_1783269